# Terpenoid backbone biosynthesis - Marinobacter sp. Arc7-DN-1
KEGG pathway mara00900
Organism: Marinobacter sp. Arc7-DN-1 (Prokaryotes > Bacteria > other Gammaproteobacteria > Marinobacter)
Derived from the reference map by orthology, which does not show that the pathway is active here.
Class: Metabolism > Metabolism of terpenoids and polyketides

Terpenoids, also known as isoprenoids, are a large class of natural products consisting of isoprene (C5) units. There are two biosynthetic pathways, the mevalonate pathway and the non-mevalonate pathway or the MEP/DOXP pathway, for the terpenoid building blocks: isopentenyl diphosphate (IPP) and dimethylallyl diphosphate (DMAPP). The action of prenyltransferases then generates higher-order building blocks: geranyl diphosphate (GPP), farsenyl diphosphate (FPP), and geranylgeranyl diphosphate (GGPP), which are the precursors of monoterpenoids (C10), sesquiterpenoids (C15), and diterpenoids (C20), respectively. Condensation of these building blocks gives rise to the precursors of sterols (C30) and carotenoids (C40). The MEP/DOXP pathway is absent in higher animals and fungi, but in green plants the MEP/DOXP and mevalonate pathways co-exist in separate cellular compartments. The MEP/DOXP pathway, operating in the plastids, is responsible for the formation of essential oil monoterpenes and linalyl acetate, some sesquiterpenes, diterpenes, and carotenoids and phytol. The mevalonate pathway, operating in the cytosol, gives rise to triterpenes, sterols, and most sesquiterpenes.

## C5 isoprenoid biosynthesis, non-mevalonate pathway (module M00096, partly present)
1. D-Glyceraldehyde 3-phosphate + Pyruvate <=> 1-Deoxy-D-xylulose 5-phosphate. Pyruvate + D-Glyceraldehyde 3-phosphate <=> 1-Deoxy-D-xylulose 5-phosphate + CO2 (R05636, EC 2.2.1.7). Catalysed by 1-deoxy-D-xylulose-5-phosphate synthase: D0851_16710.
2. 1-Deoxy-D-xylulose 5-phosphate => 2-C-Methyl-D-erythritol 4-phosphate. 2-C-Methyl-D-erythritol 4-phosphate + NADP+ <=> 1-Deoxy-D-xylulose 5-phosphate + NADPH + H+ (R05688, EC 1.1.1.267). Catalysed by 1-deoxy-D-xylulose-5-phosphate reductoisomerase: D0851_19275.
3. 2-C-Methyl-D-erythritol 4-phosphate => 4-(Cytidine 5'-diphospho)-2-C-methyl-D-erythritol. 2-C-Methyl-D-erythritol 4-phosphate + CTP <=> 4-(Cytidine 5'-diphospho)-2-C-methyl-D-erythritol + Diphosphate (R05633, EC 2.7.7.60). Catalysed by 2-C-methyl-D-erythritol 4-phosphate cytidylyltransferase: D0851_19815.
4. 4-(Cytidine 5'-diphospho)-2-C-methyl-D-erythritol => 2-Phospho-4-(cytidine 5'-diphospho)-2-C-methyl-D-erythritol. 4-(Cytidine 5'-diphospho)-2-C-methyl-D-erythritol + ATP <=> 2-Phospho-4-(cytidine 5'-diphospho)-2-C-methyl-D-erythritol + ADP (R05634, EC 2.7.1.148). Catalysed by 4-diphosphocytidyl-2-C-methyl-D-erythritol kinase: D0851_17295.
5. 2-Phospho-4-(cytidine 5'-diphospho)-2-C-methyl-D-erythritol => 2-C-Methyl-D-erythritol 2,4-cyclodiphosphate. 2-Phospho-4-(cytidine 5'-diphospho)-2-C-methyl-D-erythritol <=> 2-C-Methyl-D-erythritol 2,4-cyclodiphosphate + CMP (R05637, EC 4.6.1.12). Catalysed by 2-C-methyl-D-erythritol 2,4-cyclodiphosphate synthase: D0851_19820.
6. 2-C-Methyl-D-erythritol 2,4-cyclodiphosphate => 1-Hydroxy-2-methyl-2-butenyl 4-diphosphate. 2-C-Methyl-D-erythritol 2,4-cyclodiphosphate + 2 Reduced ferredoxin <=> 1-Hydroxy-2-methyl-2-butenyl 4-diphosphate + H2O + 2 Oxidized ferredoxin (R08689, EC 1.17.7.1). Catalysed by (E)-4-hydroxy-3-methylbut-2-enyl-diphosphate synthase: D0851_00810. Alternatively: 1-Hydroxy-2-methyl-2-butenyl 4-diphosphate + H2O + Oxidized flavodoxin <=> 2-C-Methyl-D-erythritol 2,4-cyclodiphosphate + Reduced flavodoxin (R10859, EC 1.17.7.3). Catalysed by (E)-4-hydroxy-3-methylbut-2-enyl-diphosphate synthase: D0851_00810.
7. 1-Hydroxy-2-methyl-2-butenyl 4-diphosphate => Isopentenyl diphosphate. 1-Hydroxy-2-methyl-2-butenyl 4-diphosphate + 2 Reduced ferredoxin + 2 H+ <=> Isopentenyl diphosphate + 2 Oxidized ferredoxin + H2O (R05884, EC 1.17.7.4). Catalysed by 4-hydroxy-3-methylbut-2-en-1-yl diphosphate reductase: D0851_16360.
8. Isopentenyl diphosphate <=> Dimethylallyl diphosphate. Reaction R01123. No gene is listed for this step.

## C10-C20 isoprenoid biosynthesis, bacteria (module M00364, partly present)
1. Dimethylallyl diphosphate + Isopentenyl diphosphate => Geranyl diphosphate. Dimethylallyl diphosphate + Isopentenyl diphosphate <=> Diphosphate + Geranyl diphosphate (R01658, EC 2.5.1.1). Catalysed by geranylgeranyl diphosphate synthase, type II: D0851_16715.
2. Geranyl diphosphate + Isopentenyl diphosphate => trans,trans-Farnesyl diphosphate. Geranyl diphosphate + Isopentenyl diphosphate <=> Diphosphate + trans,trans-Farnesyl diphosphate (R02003, EC 2.5.1.10). Catalysed by geranylgeranyl diphosphate synthase, type II: D0851_16715.
3. trans,trans-Farnesyl diphosphate + Isopentenyl diphosphate => Geranylgeranyl diphosphate. trans,trans-Farnesyl diphosphate + Isopentenyl diphosphate <=> Diphosphate + Geranylgeranyl diphosphate (R02061, EC 2.5.1.29). Catalysed by geranylgeranyl diphosphate synthase, type II: D0851_16715.

## Further reactions
  Acetyl-CoA <=> Acetoacetyl-CoA. 2 Acetyl-CoA <=> CoA + Acetoacetyl-CoA (R00238, EC 2.3.1.9). Catalysed by acetyl-CoA C-acetyltransferase: D0851_01605, D0851_05025, D0851_05705, D0851_08980, D0851_18510, D0851_19565.
  trans-Anhydromevalonate 5-phosphate => Isopentenyl phosphate. trans-Anhydromevalonate 5-phosphate <=> Isopentenyl phosphate + CO2 (R12895, EC 4.1.1.126). Catalysed by flavin prenyltransferase: D0851_17145.
  1-Hydroxy-2-methyl-2-butenyl 4-diphosphate => Dimethylallyl diphosphate. Dimethylallyl diphosphate + 2 Oxidized ferredoxin + H2O <=> 1-Hydroxy-2-methyl-2-butenyl 4-diphosphate + 2 Reduced ferredoxin + 2 H+ (R08210, EC 1.17.7.4). Catalysed by 4-hydroxy-3-methylbut-2-en-1-yl diphosphate reductase: D0851_16360.
  trans,trans-Farnesyl diphosphate => di-trans,poly-cis-Undecaprenyl diphosphate. trans,trans-Farnesyl diphosphate + 8 Isopentenyl diphosphate <=> di-trans,poly-cis-Undecaprenyl diphosphate + 8 Diphosphate (R06447, EC 2.5.1.31). Catalysed by undecaprenyl diphosphate synthase: uppS (D0851_19265).
  trans,trans-Farnesyl diphosphate => all-trans-Octaprenyl diphosphate. trans,trans-Farnesyl diphosphate + 5 Isopentenyl diphosphate <=> all-trans-Octaprenyl diphosphate + 5 Diphosphate (R09248, EC 2.5.1.90). Catalysed by octaprenyl-diphosphate synthase: D0851_16305.
